One subsystem of Lactobacillus pentosus DSM 20314 (Tjmoutinho/Lactobacillus), a genome-scale metabolic model of Lactiplantibacillus pentosus DSM 20314: 7 reactions and 7 genes.
The model file names no subsystems; reactions are grouped by the subsystem or pathway that their identifiers have in BiGG, VMH, KEGG or MetaCyc, so a group may be only a fragment of its pathway.

reaction | equation | compartment | EC | gene rule | PMID
rxn04723 | H2O + NAD + 3-Methylsalicylaldehyde ⇌ NADH + 2 H+ + 3-Methylsalicylate | cytosol | 1.2.1.- | 1423791_._3_._peg_._3595 | -
(2-naphthyl)methanol:NAD+ oxidoreductase | NAD + (2-Naphthyl)methanol ⇌ NADH + H+ + 2-Naphthaldehyde | cytosol | 1.1.1.1 | 1423791_._3_._peg_._1409 or 1423791_._3_._peg_._3074 or 1423791_._3_._peg_._3273 or 1423791_._3_._peg_._560 or 1423791_._3_._peg_._792 or 1423791_._3_._peg_._952 | -
rxn04737 | H2O + NAD + 2-Naphthaldehyde ⇌ NADH + 2 H+ + 2-Naphthoic acid | cytosol | 1.2.1.- | 1423791_._3_._peg_._3595 | -
salicylaldehyde:NAD+ oxidoreductase | H2O + NAD + Salicylaldehyde ⇌ NADH + 2 H+ + SALC | cytosol | 1.2.1.-, 1.2.1.65 | 1423791_._3_._peg_._3595 | -
1-hydroxymethylnaphthalene:NAD+ oxidoreductase | NAD + 1-Naphthalenemethanol ⇌ NADH + H+ + 1-Naphthaldehyde | cytosol | 1.1.1.1 | 1423791_._3_._peg_._1409 or 1423791_._3_._peg_._3074 or 1423791_._3_._peg_._3273 or 1423791_._3_._peg_._560 or 1423791_._3_._peg_._792 or 1423791_._3_._peg_._952 | -
rxn04727 | H2O + NAD + 1-Naphthaldehyde ⇌ NADH + 2 H+ + 1-Naphthoic acid | cytosol | 1.2.1.- | 1423791_._3_._peg_._3595 | -
rxn04744 | H2O + NAD + 4-Hydroxymethylsalicylaldehyde ⇌ NADH + 2 H+ + 4-Hydroxymethylsalicylate | cytosol | 1.2.1.- | 1423791_._3_._peg_._3595 | -

Genes: 1423791_._3_._peg_._3595, 1423791_._3_._peg_._1409, 1423791_._3_._peg_._3074, 1423791_._3_._peg_._3273, 1423791_._3_._peg_._560, 1423791_._3_._peg_._792, 1423791_._3_._peg_._952

Subsystem: Naphthalene degradation